One subsystem of Andres (Talon-Jost/SynCom), a genome-scale metabolic model of an organism or community that the file does not name: 12 reactions and 2 genes.

- H+ + CoA + Homocitrate <-> H2O + 2-Oxoglutarate + Acetyl-CoA in the cytosol. acetyl-CoA:2-oxoglutarate C-acetyltransferase (thioester-hydrolysing, carboxymethyl forming) (EC 2.3.3.14, 4.1.3.21), no gene assigned.
- 2-Oxoglutarate + L-2-Aminoadipate <-> L-Glutamate + 2-Oxoadipate in the cytosol. L-2-Aminoadipate:2-oxoglutarate aminotransferase (EC 2.6.1.39), encoded by gnl_DSMZ_unitig_0_quiver_consensus_5027298_5026210.
- NAD + Isocitrate -> CO2 + NADH + 2-Oxoglutarate in the cytosol. Isocitrate:NAD+ oxidoreductase (decarboxylating) (EC 1.1.1.87, 1.1.1.286), encoded by gnl_DSMZ_unitig_0_quiver_consensus_4193480_4192416.
- NAD + Homoisocitrate -> CO2 + NADH + 2-Oxoadipate in the cytosol. (1R,2S)-1-hydroxybutane-1,2,4-tricarboxylate:NAD+ oxidoreductase (decarboxylating) (EC 1.1.1.87, 1.1.1.286), encoded by gnl_DSMZ_unitig_0_quiver_consensus_4193480_4192416.
- Homocitrate <-> H2O + cis-Homoaconitate in the cytosol. 2-Hydroxybutane-1,2,4-tricarboxylate hydro-lyase (EC 4.2.1.114), no gene assigned.
- Homoisocitrate <-> H2O + cis-Homoaconitate in the cytosol. Homoisocitrate hydro-lyase (EC 4.2.1.36), no gene assigned.
- (R)-(homo)2citrate <-> H2O + cis-(homo)2aconitate in the cytosol. (R)-(homo)2citrate dehydratase (EC 4.2.1.114), no gene assigned.
- H2O + cis-(homo)2aconitate <-> (-)threo-iso(homo)2citrate in the cytosol. cis-(homo)2aconitate hydrolase (EC 4.2.1.114), no gene assigned.
- (R)-(homo)3citrate <-> H2O + cis-(homo)3aconitate in the cytosol. (R)-(homo)3citrate dehydratase (EC 4.2.1.114), no gene assigned.
- H2O + cis-(homo)3aconitate <-> (-)threo-iso(homo)3citrate in the cytosol. cis-(homo)3aconitate hydrolase (EC 4.2.1.114), no gene assigned.
- NAD + D-threo-Isocitric acid -> CO2 + NADH + 2-Oxoglutarate in the cytosol. Isocitrate:NAD+ oxidoreductase (decarboxylating) (EC 1.1.1.87, 1.1.1.286), encoded by gnl_DSMZ_unitig_0_quiver_consensus_4193480_4192416.
- NAD + D-erythro-Isocitric acid -> CO2 + NADH + 2-Oxoglutarate in the cytosol. Isocitrate:NAD+ oxidoreductase (decarboxylating) (EC 1.1.1.87, 1.1.1.286), encoded by gnl_DSMZ_unitig_0_quiver_consensus_4193480_4192416.

Genes: gnl_DSMZ_unitig_0_quiver_consensus_4193480_4192416, gnl_DSMZ_unitig_0_quiver_consensus_5027298_5026210

Subsystem: L-lysine biosynthesis V